Purine metabolism in an organism or community that the file does not name
Subsystem of SRR9274948.asm1 (Gibbons-Lab/2021_microbiome_course_data), a genome-scale metabolic model of an organism or community that the file does not name. It holds 12 reactions and 10 genes.
The model file names no subsystems; reactions are grouped by the subsystem or pathway that their identifiers have in BiGG, VMH, KEGG or MetaCyc, so a group may be only a fragment of its pathway.

1. DGTP:pyruvate 2-O-phosphotransferase, cytosol (AGPOP), EC 2.7.1.40
   DGDP + H+ + Phosphoenolpyruvate -> DGTP + Pyruvate  (cytosol)
   Genes: k141_37_32

2. ANTDR
   ATP + Reduced FMN -> DATP + FMN C17H19N4O9P + H2O  (cytosol)
   Genes: k141_20_26

3. AP3S
   ADP + ATP + 4 H+ -> P1,P3-Bis(5-adenosyl) triphosphate + Diphosphate  (cytosol)
   Genes: k141_47_130

4. TPHAP
   H2O + P1,P3-Bis(5-adenosyl) triphosphate -> ADP + AMP + 5 H+  (cytosol)

5. ATAH_1
   Allantoate + H2O <-> (-)-Ureidoglycolate + Urea  (cytosol)

6. Deoxyguanosine kinase (DGNSK), EC 2.7.1.113, 2.7.1.145, 2.7.1.74
   ATP + Deoxyguanosine -> ADP + DGMP + H+  (cytosol)
   Genes: k141_33_101

7. GDPDPKE
   ATP + GTP + 6 H+ -> AMP + PppGpp  (cytosol)
   Genes: k141_66_62 or k141_66_96

8. GDTPR
   H2O + PppGpp -> 8 H+ + Phosphate + Guanosine 3',5'-bis(diphosphate)  (cytosol)
   Genes: k141_37_62 or k141_66_96

9. PPGPPDPE
   H2O + PppGpp -> GTP + 7 H+ + Diphosphate  (cytosol)
   Genes: k141_66_62

10. Ribosylpyrimidine nucleosidase (GNNUC), EC 3.2.2.1, 3.2.2.8
   Guanosine + H2O -> Guanine + D-Ribose  (cytosol)
   Genes: k141_20_59 or k141_33_132 or k141_61_24

11. RNTR2_2
   Reduced FMN + GTP -> DGTP + FMN C17H19N4O9P + H2O  (cytosol)
   Genes: k141_20_26

12. DATP:pyruvate O2-phosphotransferase Purine metabolism EC:2.7.1.40 (r0280)
   DADP + H+ + Phosphoenolpyruvate -> DATP + Pyruvate  (cytosol)
   Genes: k141_37_32

Genes: k141_37_32, k141_20_26, k141_47_130, k141_33_101, k141_66_62, k141_66_96, k141_37_62, k141_20_59, k141_33_132, k141_61_24